wMC1 (hongzhonglu/digital_cell_course): Biosynthesis of secondary metabolites (part 5 of 5)
Organism: Saccharomyces cerevisiae S288C
692 reactions and 293 genes.
The model file names no subsystems; reactions are grouped by the subsystem or pathway that their identifiers have in BiGG, VMH, KEGG or MetaCyc, so a group may be only a fragment of its pathway.

553. PC phospholipase D (1-18:1, 2-18:1), cell envelope (No1) (r_3111No1)
   H2O [cell envelope] + phosphatidylcholine (1-18:1, 2-18:1) [cell envelope] + 0.000298686 prot_P36126 [cytoplasm] → choline [cell envelope] + H+ [cell envelope] + phosphatidate (1-18:1, 2-18:1) [cell envelope]
   Genes: SPO14

554. DGPP phosphatase (1-16:0, 2-16:1), vacuolar membrane (No1) (r_3224No1)
   H2O [vacuolar membrane] + 1,2-diacylglycerol 3-diphosphate (1-16:0, 2-16:1) [vacuolar membrane] + 2.87346e-06 prot_Q05521 [cytoplasm] → phosphatidate (1-16:0, 2-16:1) [vacuolar membrane] + phosphate [vacuolar membrane] + H+ [vacuolar membrane]
   Genes: DPP1

555. PA phosphatase (1-16:0, 2-16:1), vacuolar membrane (No1) (r_2352No1)
   phosphatidate (1-16:0, 2-16:1) [vacuolar membrane] + H2O [vacuolar membrane] + 2.87346e-06 prot_Q05521 [cytoplasm] → phosphate [vacuolar membrane] + diglyceride (1-16:0, 2-16:1) [vacuolar membrane]
   Genes: DPP1

556. DGPP phosphatase (1-16:1, 2-16:1), vacuolar membrane (No1) (r_3225No1)
   H2O [vacuolar membrane] + 1,2-diacylglycerol 3-diphosphate (1-16:1, 2-16:1) [vacuolar membrane] + 2.87346e-06 prot_Q05521 [cytoplasm] → phosphate [vacuolar membrane] + phosphatidate (1-16:1, 2-16:1) [vacuolar membrane] + H+ [vacuolar membrane]
   Genes: DPP1

557. PA phosphatase (1-16:1, 2-16:1), vacuolar membrane (No1) (r_2354No1)
   H2O [vacuolar membrane] + phosphatidate (1-16:1, 2-16:1) [vacuolar membrane] + 2.87346e-06 prot_Q05521 [cytoplasm] → phosphate [vacuolar membrane] + diglyceride (1-16:1, 2-16:1) [vacuolar membrane]
   Genes: DPP1

558. DGPP phosphatase (1-18:0, 2-16:1), vacuolar membrane (No1) (r_3226No1)
   H2O [vacuolar membrane] + 1,2-diacylglycerol 3-diphosphate (1-18:0, 2-16:1) [vacuolar membrane] + 2.87346e-06 prot_Q05521 [cytoplasm] → phosphate [vacuolar membrane] + phosphatidate (1-18:0, 2-16:1) [vacuolar membrane] + H+ [vacuolar membrane]
   Genes: DPP1

559. PA phosphatase (1-18:0, 2-16:1), vacuolar membrane (No1) (r_2356No1)
   H2O [vacuolar membrane] + phosphatidate (1-18:0, 2-16:1) [vacuolar membrane] + 2.87346e-06 prot_Q05521 [cytoplasm] → phosphate [vacuolar membrane] + diglyceride (1-18:0, 2-16:1) [vacuolar membrane]
   Genes: DPP1

560. DGPP phosphatase (1-18:1, 2-16:1), vacuolar membrane (No1) (r_3227No1)
   H2O [vacuolar membrane] + 1,2-diacylglycerol 3-diphosphate (1-18:1, 2-16:1) [vacuolar membrane] + 2.87346e-06 prot_Q05521 [cytoplasm] → phosphate [vacuolar membrane] + phosphatidate (1-18:1, 2-16:1) [vacuolar membrane] + H+ [vacuolar membrane]
   Genes: DPP1

561. PA phosphatase (1-18:1, 2-16:1), vacuolar membrane (No1) (r_2358No1)
   H2O [vacuolar membrane] + phosphatidate (1-18:1, 2-16:1) [vacuolar membrane] + 2.87346e-06 prot_Q05521 [cytoplasm] → phosphate [vacuolar membrane] + diglyceride (1-18:1, 2-16:1) [vacuolar membrane]
   Genes: DPP1

562. DGPP phosphatase (1-16:0, 2-18:1), vacuolar membrane (No1) (r_3228No1)
   H2O [vacuolar membrane] + 1,2-diacylglycerol 3-diphosphate (1-16:0, 2-18:1) [vacuolar membrane] + 2.87346e-06 prot_Q05521 [cytoplasm] → phosphate [vacuolar membrane] + phosphatidate (1-16:0, 2-18:1) [vacuolar membrane] + H+ [vacuolar membrane]
   Genes: DPP1

563. PA phosphatase (1-16:0, 2-18:1), vacuolar membrane (No1) (r_2353No1)
   H2O [vacuolar membrane] + phosphatidate (1-16:0, 2-18:1) [vacuolar membrane] + 2.87346e-06 prot_Q05521 [cytoplasm] → phosphate [vacuolar membrane] + diglyceride (1-16:0, 2-18:1) [vacuolar membrane]
   Genes: DPP1

564. DGPP phosphatase (1-16:1, 2-18:1), vacuolar membrane (No1) (r_3229No1)
   H2O [vacuolar membrane] + 1,2-diacylglycerol 3-diphosphate (1-16:1, 2-18:1) [vacuolar membrane] + 2.87346e-06 prot_Q05521 [cytoplasm] → phosphate [vacuolar membrane] + phosphatidate (1-16:1, 2-18:1) [vacuolar membrane] + H+ [vacuolar membrane]
   Genes: DPP1

565. PA phosphatase (1-16:1, 2-18:1), vacuolar membrane (No1) (r_2355No1)
   H2O [vacuolar membrane] + phosphatidate (1-16:1, 2-18:1) [vacuolar membrane] + 2.87346e-06 prot_Q05521 [cytoplasm] → phosphate [vacuolar membrane] + diglyceride (1-16:1, 2-18:1) [vacuolar membrane]
   Genes: DPP1

566. DGPP phosphatase (1-18:0, 2-18:1), vacuolar membrane (No1) (r_3230No1)
   H2O [vacuolar membrane] + 1,2-diacylglycerol 3-diphosphate (1-18:0, 2-18:1) [vacuolar membrane] + 2.87346e-06 prot_Q05521 [cytoplasm] → phosphate [vacuolar membrane] + phosphatidate (1-18:0, 2-18:1) [vacuolar membrane] + H+ [vacuolar membrane]
   Genes: DPP1

567. PA phosphatase (1-18:0, 2-18:1), vacuolar membrane (No1) (r_2357No1)
   H2O [vacuolar membrane] + phosphatidate (1-18:0, 2-18:1) [vacuolar membrane] + 2.87346e-06 prot_Q05521 [cytoplasm] → phosphate [vacuolar membrane] + diglyceride (1-18:0, 2-18:1) [vacuolar membrane]
   Genes: DPP1

568. DGPP phosphatase (1-18:1, 2-18:1), vacuolar membrane (No1) (r_3231No1)
   H2O [vacuolar membrane] + 1,2-diacylglycerol 3-diphosphate (1-18:1, 2-18:1) [vacuolar membrane] + 2.87346e-06 prot_Q05521 [cytoplasm] → phosphate [vacuolar membrane] + phosphatidate (1-18:1, 2-18:1) [vacuolar membrane] + H+ [vacuolar membrane]
   Genes: DPP1

569. PA phosphatase (1-18:1, 2-18:1), vacuolar membrane (No1) (r_2359No1)
   H2O [vacuolar membrane] + phosphatidate (1-18:1, 2-18:1) [vacuolar membrane] + 2.87346e-06 prot_Q05521 [cytoplasm] → phosphate [vacuolar membrane] + diglyceride (1-18:1, 2-18:1) [vacuolar membrane]
   Genes: DPP1

570. lysoPA phosphatase (16:0), vacuolar membrane (No1) (r_3244No1)
   H2O [vacuolar membrane] + 1-acyl-sn-glycerol 3-phosphate (16:0) [vacuolar membrane] + 2.87346e-06 prot_Q05521 [cytoplasm] → phosphate [vacuolar membrane] + 1-monoglyceride (16:0) [vacuolar membrane]
   Genes: DPP1

571. lysoPA phosphatase (16:1), vacuolar membrane (No1) (r_3245No1)
   H2O [vacuolar membrane] + 1-acyl-sn-glycerol 3-phosphate (16:1) [vacuolar membrane] + 2.87346e-06 prot_Q05521 [cytoplasm] → phosphate [vacuolar membrane] + 1-monoglyceride (16:1) [vacuolar membrane]
   Genes: DPP1

572. lysoPA phosphatase (18:0), vacuolar membrane (No1) (r_3246No1)
   H2O [vacuolar membrane] + 1-acyl-sn-glycerol 3-phosphate (18:0) [vacuolar membrane] + 2.87346e-06 prot_Q05521 [cytoplasm] → phosphate [vacuolar membrane] + 1-monoglyceride (18:0) [vacuolar membrane]
   Genes: DPP1

573. lysoPA phosphatase (18:1), vacuolar membrane (No1) (r_3247No1)
   H2O [vacuolar membrane] + 1-acyl-sn-glycerol 3-phosphate (18:1) [vacuolar membrane] + 2.87346e-06 prot_Q05521 [cytoplasm] → phosphate [vacuolar membrane] + 1-monoglyceride (18:1) [vacuolar membrane]
   Genes: DPP1

574. TAG lipase (1-16:0, 2-16:1, 3-16:0), lipid particle (arm) (arm_r_3264)
   triglyceride (1-16:0, 2-16:1, 3-16:0) + H2O → pmet_r_3264  (lipid particle)
   Genes: LDH1 or TGL4 or TGL3 or TGL5 or ATG15

575. TAG lipase (1-16:0, 2-16:1, 3-16:1), lipid particle (arm) (arm_r_3265)
   triglyceride (1-16:0, 2-16:1, 3-16:1) + H2O → pmet_r_3265  (lipid particle)
   Genes: LDH1 or TGL4 or TGL3 or TGL5

576. TAG lipase (1-16:0, 2-16:1, 3-18:0), lipid particle (arm) (arm_r_3266)
   triglyceride (1-16:0, 2-16:1, 3-18:0) + H2O → pmet_r_3266  (lipid particle)
   Genes: LDH1 or TGL4 or TGL3 or TGL5

577. TAG lipase (1-16:0, 2-16:1, 3-18:1), lipid particle (arm) (arm_r_3267)
   triglyceride (1-16:0, 2-16:1, 3-18:1) + H2O → pmet_r_3267  (lipid particle)
   Genes: LDH1 or TGL4 or TGL3 or TGL5

578. TAG lipase (1-16:1, 2-16:1, 3-16:0), lipid particle (arm) (arm_r_3268)
   triglyceride (1-16:1, 2-16:1, 3-16:0) + H2O → pmet_r_3268  (lipid particle)
   Genes: LDH1 or TGL4 or TGL3 or TGL5

579. TAG lipase (1-16:1, 2-16:1, 3-16:1), lipid particle (arm) (arm_r_3269)
   triglyceride (1-16:1, 2-16:1, 3-16:1) + H2O → pmet_r_3269  (lipid particle)
   Genes: LDH1 or TGL4 or TGL3 or TGL5

580. TAG lipase (1-16:1, 2-16:1, 3-18:0), lipid particle (arm) (arm_r_3270)
   triglyceride (1-16:1, 2-16:1, 3-18:0) + H2O → pmet_r_3270  (lipid particle)
   Genes: LDH1 or TGL4 or TGL3 or TGL5

581. TAG lipase (1-16:1, 2-16:1, 3-18:1), lipid particle (arm) (arm_r_3271)
   triglyceride (1-16:1, 2-16:1, 3-18:1) + H2O → pmet_r_3271  (lipid particle)
   Genes: LDH1 or TGL4 or TGL3 or TGL5

582. TAG lipase (1-18:0, 2-16:1, 3-16:0), lipid particle (arm) (arm_r_3272)
   triglyceride (1-18:0, 2-16:1, 3-16:0) + H2O → pmet_r_3272  (lipid particle)
   Genes: LDH1 or TGL4 or TGL3 or TGL5

583. TAG lipase (1-18:0, 2-16:1, 3-16:1), lipid particle (arm) (arm_r_3273)
   triglyceride (1-18:0, 2-16:1, 3-16:1) + H2O → pmet_r_3273  (lipid particle)
   Genes: LDH1 or TGL4 or TGL3 or TGL5

584. TAG lipase (1-18:0, 2-16:1, 3-18:0), lipid particle (arm) (arm_r_3274)
   triglyceride (1-18:0, 2-16:1, 3-18:0) + H2O → pmet_r_3274  (lipid particle)
   Genes: LDH1 or TGL4 or TGL3 or TGL5

585. TAG lipase (1-18:0, 2-16:1, 3-18:1), lipid particle (arm) (arm_r_3275)
   triglyceride (1-18:0, 2-16:1, 3-18:1) + H2O → pmet_r_3275  (lipid particle)
   Genes: LDH1 or TGL4 or TGL3 or TGL5

586. TAG lipase (1-18:1, 2-16:1, 3-16:0), lipid particle (arm) (arm_r_3276)
   triglyceride (1-18:1, 2-16:1, 3-16:0) + H2O → pmet_r_3276  (lipid particle)
   Genes: LDH1 or TGL4 or TGL3 or TGL5

587. TAG lipase (1-18:1, 2-16:1, 3-16:1), lipid particle (arm) (arm_r_3277)
   triglyceride (1-18:1, 2-16:1, 3-16:1) + H2O → pmet_r_3277  (lipid particle)
   Genes: LDH1 or TGL4 or TGL3 or TGL5

588. TAG lipase (1-18:1, 2-16:1, 3-18:0), lipid particle (arm) (arm_r_3278)
   triglyceride (1-18:1, 2-16:1, 3-18:0) + H2O → pmet_r_3278  (lipid particle)
   Genes: LDH1 or TGL4 or TGL3 or TGL5

589. TAG lipase (1-18:1, 2-16:1, 3-18:1), lipid particle (arm) (arm_r_3279)
   triglyceride (1-18:1, 2-16:1, 3-18:1) + H2O → pmet_r_3279  (lipid particle)
   Genes: LDH1 or TGL4 or TGL3 or TGL5

590. TAG lipase (1-16:0, 2-18:1, 3-16:0), lipid particle (arm) (arm_r_3280)
   triglyceride (1-16:0, 2-18:1, 3-16:0) + H2O → pmet_r_3280  (lipid particle)
   Genes: LDH1 or TGL4 or TGL3 or TGL5

591. TAG lipase (1-16:0, 2-18:1, 3-16:1), lipid particle (arm) (arm_r_3281)
   triglyceride (1-16:0, 2-18:1, 3-16:1) + H2O → pmet_r_3281  (lipid particle)
   Genes: LDH1 or TGL4 or TGL3 or TGL5

592. TAG lipase (1-16:0, 2-18:1, 3-18:0), lipid particle (arm) (arm_r_3282)
   triglyceride (1-16:0, 2-18:1, 3-18:0) + H2O → pmet_r_3282  (lipid particle)
   Genes: LDH1 or TGL4 or TGL3 or TGL5

593. TAG lipase (1-16:0, 2-18:1, 3-18:1), lipid particle (arm) (arm_r_3283)
   triglyceride (1-16:0, 2-18:1, 3-18:1) + H2O → pmet_r_3283  (lipid particle)
   Genes: LDH1 or TGL4 or TGL3 or TGL5

594. TAG lipase (1-16:1, 2-18:1, 3-16:0), lipid particle (arm) (arm_r_3284)
   triglyceride (1-16:1, 2-18:1, 3-16:0) + H2O → pmet_r_3284  (lipid particle)
   Genes: LDH1 or TGL4 or TGL3 or TGL5

595. TAG lipase (1-16:1, 2-18:1, 3-16:1), lipid particle (arm) (arm_r_3285)
   triglyceride (1-16:1, 2-18:1, 3-16:1) + H2O → pmet_r_3285  (lipid particle)
   Genes: LDH1 or TGL4 or TGL3 or TGL5

596. TAG lipase (1-16:1, 2-18:1, 3-18:0), lipid particle (arm) (arm_r_3286)
   triglyceride (1-16:1, 2-18:1, 3-18:0) + H2O → pmet_r_3286  (lipid particle)
   Genes: LDH1 or TGL4 or TGL3 or TGL5

597. TAG lipase (1-16:1, 2-18:1, 3-18:1), lipid particle (arm) (arm_r_3287)
   triglyceride (1-16:1, 2-18:1, 3-18:1) + H2O → pmet_r_3287  (lipid particle)
   Genes: LDH1 or TGL4 or TGL3 or TGL5

598. TAG lipase (1-18:0, 2-18:1, 3-16:0), lipid particle (arm) (arm_r_3288)
   triglyceride (1-18:0, 2-18:1, 3-16:0) + H2O → pmet_r_3288  (lipid particle)
   Genes: LDH1 or TGL4 or TGL3 or TGL5

599. TAG lipase (1-18:0, 2-18:1, 3-16:1), lipid particle (arm) (arm_r_3289)
   triglyceride (1-18:0, 2-18:1, 3-16:1) + H2O → pmet_r_3289  (lipid particle)
   Genes: LDH1 or TGL4 or TGL3 or TGL5

600. TAG lipase (1-18:0, 2-18:1, 3-18:0), lipid particle (arm) (arm_r_3290)
   triglyceride (1-18:0, 2-18:1, 3-18:0) + H2O → pmet_r_3290  (lipid particle)
   Genes: LDH1 or TGL4 or TGL3 or TGL5

601. TAG lipase (1-18:0, 2-18:1, 3-18:1), lipid particle (arm) (arm_r_3291)
   triglyceride (1-18:0, 2-18:1, 3-18:1) + H2O → pmet_r_3291  (lipid particle)
   Genes: LDH1 or TGL4 or TGL3 or TGL5

602. TAG lipase (1-18:1, 2-18:1, 3-16:0), lipid particle (arm) (arm_r_3292)
   triglyceride (1-18:1, 2-18:1, 3-16:0) + H2O → pmet_r_3292  (lipid particle)
   Genes: LDH1 or TGL4 or TGL3 or TGL5

603. TAG lipase (1-18:1, 2-18:1, 3-16:1), lipid particle (arm) (arm_r_3293)
   triglyceride (1-18:1, 2-18:1, 3-16:1) + H2O → pmet_r_3293  (lipid particle)
   Genes: LDH1 or TGL4 or TGL3 or TGL5

604. TAG lipase (1-18:1, 2-18:1, 3-18:0), lipid particle (arm) (arm_r_3294)
   triglyceride (1-18:1, 2-18:1, 3-18:0) + H2O → pmet_r_3294  (lipid particle)
   Genes: LDH1 or TGL4 or TGL3 or TGL5

605. TAG lipase (1-18:1, 2-18:1, 3-18:1), lipid particle (arm) (arm_r_3295)
   triglyceride (1-18:1, 2-18:1, 3-18:1) + H2O → pmet_r_3295  (lipid particle)
   Genes: LDH1 or TGL4 or TGL3 or TGL5

606. PC phospholipase A2 (1-16:0, 2-16:1), lipid particle (No1) (r_3316No1)
   H2O [lipid particle] + phosphatidylcholine (1-16:0, 2-16:1) [lipid particle] + 2.25836e-05 prot_P36165 [cytoplasm] → H+ [lipid particle] + palmitoleate [lipid particle] + 1-acylglycerophosphocholine (16:0) [lipid particle]
   Genes: TGL4

607. PC phospholipase A2 (1-16:1, 2-16:1), lipid particle (No1) (r_3317No1)
   H2O [lipid particle] + phosphatidylcholine (1-16:1, 2-16:1) [lipid particle] + 2.25836e-05 prot_P36165 [cytoplasm] → H+ [lipid particle] + palmitoleate [lipid particle] + 1-acylglycerophosphocholine (16:1) [lipid particle]
   Genes: TGL4

608. PC phospholipase A2 (1-18:0, 2-16:1), lipid particle (No1) (r_3318No1)
   H2O [lipid particle] + phosphatidylcholine (1-18:0, 2-16:1) [lipid particle] + 2.25836e-05 prot_P36165 [cytoplasm] → H+ [lipid particle] + palmitoleate [lipid particle] + 1-acylglycerophosphocholine (18:0) [lipid particle]
   Genes: TGL4

609. PC phospholipase A2 (1-18:1, 2-16:1), lipid particle (No1) (r_3319No1)
   H2O [lipid particle] + phosphatidylcholine (1-18:1, 2-16:1) [lipid particle] + 2.25836e-05 prot_P36165 [cytoplasm] → H+ [lipid particle] + palmitoleate [lipid particle] + 1-acylglycerophosphocholine (18:1) [lipid particle]
   Genes: TGL4

610. PC phospholipase A2 (1-16:0, 2-18:1), lipid particle (No1) (r_3320No1)
   H2O [lipid particle] + phosphatidylcholine (1-16:0, 2-18:1) [lipid particle] + 2.25836e-05 prot_P36165 [cytoplasm] → H+ [lipid particle] + oleate [lipid particle] + 1-acylglycerophosphocholine (16:0) [lipid particle]
   Genes: TGL4

611. PC phospholipase A2 (1-16:1, 2-18:1), lipid particle (No1) (r_3321No1)
   H2O [lipid particle] + phosphatidylcholine (1-16:1, 2-18:1) [lipid particle] + 2.25836e-05 prot_P36165 [cytoplasm] → H+ [lipid particle] + oleate [lipid particle] + 1-acylglycerophosphocholine (16:1) [lipid particle]
   Genes: TGL4

612. PC phospholipase A2 (1-18:0, 2-18:1), lipid particle (No1) (r_3322No1)
   H2O [lipid particle] + phosphatidylcholine (1-18:0, 2-18:1) [lipid particle] + 2.25836e-05 prot_P36165 [cytoplasm] → H+ [lipid particle] + oleate [lipid particle] + 1-acylglycerophosphocholine (18:0) [lipid particle]
   Genes: TGL4

613. PC phospholipase A2 (1-18:1, 2-18:1), lipid particle (No1) (r_3323No1)
   H2O [lipid particle] + phosphatidylcholine (1-18:1, 2-18:1) [lipid particle] + 2.25836e-05 prot_P36165 [cytoplasm] → H+ [lipid particle] + oleate [lipid particle] + 1-acylglycerophosphocholine (18:1) [lipid particle]
   Genes: TGL4

614. PE phospholipase A2 (1-16:0, 2-16:1), lipid particle (No1) (r_3324No1)
   H2O [lipid particle] + phosphatidylethanolamine (1-16:0, 2-16:1) [lipid particle] + 2.25836e-05 prot_P36165 [cytoplasm] → H+ [lipid particle] + palmitoleate [lipid particle] + 1-acylglycerophosphoethanolamine (16:0) [lipid particle]
   Genes: TGL4

615. PE phospholipase A2 (1-16:1, 2-16:1), lipid particle (No1) (r_3325No1)
   H2O [lipid particle] + phosphatidylethanolamine (1-16:1, 2-16:1) [lipid particle] + 2.25836e-05 prot_P36165 [cytoplasm] → H+ [lipid particle] + palmitoleate [lipid particle] + 1-acylglycerophosphoethanolamine (16:1) [lipid particle]
   Genes: TGL4

616. PE phospholipase A2 (1-18:0, 2-16:1), lipid particle (No1) (r_3326No1)
   H2O [lipid particle] + phosphatidylethanolamine (1-18:0, 2-16:1) [lipid particle] + 2.25836e-05 prot_P36165 [cytoplasm] → H+ [lipid particle] + palmitoleate [lipid particle] + 1-acylglycerophosphoethanolamine (18:0) [lipid particle]
   Genes: TGL4

617. PE phospholipase A2 (1-18:1, 2-16:1), lipid particle (No1) (r_3327No1)
   H2O [lipid particle] + phosphatidylethanolamine (1-18:1, 2-16:1) [lipid particle] + 2.25836e-05 prot_P36165 [cytoplasm] → H+ [lipid particle] + palmitoleate [lipid particle] + 1-acylglycerophosphoethanolamine (18:1) [lipid particle]
   Genes: TGL4

618. PE phospholipase A2 (1-16:0, 2-18:1), lipid particle (No1) (r_3328No1)
   H2O [lipid particle] + phosphatidylethanolamine (1-16:0, 2-18:1) [lipid particle] + 2.25836e-05 prot_P36165 [cytoplasm] → H+ [lipid particle] + oleate [lipid particle] + 1-acylglycerophosphoethanolamine (16:0) [lipid particle]
   Genes: TGL4

619. PE phospholipase A2 (1-16:1, 2-18:1), lipid particle (No1) (r_3329No1)
   H2O [lipid particle] + phosphatidylethanolamine (1-16:1, 2-18:1) [lipid particle] + 2.25836e-05 prot_P36165 [cytoplasm] → H+ [lipid particle] + oleate [lipid particle] + 1-acylglycerophosphoethanolamine (16:1) [lipid particle]
   Genes: TGL4

620. PE phospholipase A2 (1-18:0, 2-18:1), lipid particle (No1) (r_3330No1)
   H2O [lipid particle] + phosphatidylethanolamine (1-18:0, 2-18:1) [lipid particle] + 2.25836e-05 prot_P36165 [cytoplasm] → H+ [lipid particle] + oleate [lipid particle] + 1-acylglycerophosphoethanolamine (18:0) [lipid particle]
   Genes: TGL4

621. PE phospholipase A2 (1-18:1, 2-18:1), lipid particle (No1) (r_3331No1)
   H2O [lipid particle] + phosphatidylethanolamine (1-18:1, 2-18:1) [lipid particle] + 2.25836e-05 prot_P36165 [cytoplasm] → H+ [lipid particle] + oleate [lipid particle] + 1-acylglycerophosphoethanolamine (18:1) [lipid particle]
   Genes: TGL4

622. raffinose invertase (No1) (r_4042No1)
   raffinose [extracellular] + 8.68056e-06 prot_P40545 [cytoplasm] → D-fructose [extracellular] + melibiose [extracellular]
   Genes: HIS6

623. adenylate kinase (GTP) (reversible) (No1) (r_0150_REVNo1)
   ADP [mitochondrion] + GDP [mitochondrion] + 2.37417e-06 prot_P26364 [cytoplasm] → AMP [mitochondrion] + GTP [mitochondrion]
   Genes: ADK2

624. cis-prenyltransferase step 14 (reversible) (arm) (arm_r_0294_REV)
   diphosphate + heptadecaprenyl diphosphate → pmet_r_0294_REV  (lipid particle)
   Genes: RER2 or SRT1

625. cis-prenyltransferase step 15 (reversible) (arm) (arm_r_0295_REV)
   diphosphate + octadecaprenyl diphosphate → pmet_r_0295_REV  (lipid particle)
   Genes: RER2 or SRT1

626. phosphoglycerate mutase (reversible) (arm) (arm_r_0893_REV)
   2-phospho-D-glyceric acid → pmet_r_0893_REV  (cytoplasm)
   Genes: YOR283W or GPM1

627. 2-isopropylmalate hydratase (No1) (r_0023No1)
   2-isopropylmaleic acid + H2O + 2.99652e-05 prot_P07264 → 2-isopropylmalate  (cytoplasm)
   Genes: LEU1

628. 2-isopropylmalate hydratase (reversible) (No1) (r_0023_REVNo1)
   2-isopropylmalate + 2.99652e-05 prot_P07264 → 2-isopropylmaleic acid + H2O  (cytoplasm)
   Genes: LEU1

629. 3-isopropylmalate dehydratase (reversible) (No1) (r_0060_REVNo1)
   2-isopropylmaleic acid + H2O + 2.99652e-05 prot_P07264 → (2R,3S)-3-isopropylmalate  (cytoplasm)
   Genes: LEU1

630. 3-isopropylmalate dehydratase (No1) (r_0060No1)
   (2R,3S)-3-isopropylmalate + 2.99652e-05 prot_P07264 → 2-isopropylmaleic acid + H2O  (cytoplasm)
   Genes: LEU1

631. 3-isopropylmalate dehydrogenase (No1) (r_0061No1)
   (2R,3S)-3-isopropylmalate + NAD + 3.06937e-05 prot_P04173 → (2S)-2-isopropyl-3-oxosuccinate + H+ + NADH  (cytoplasm)
   Genes: LEU2

632. 2-oxo-4-methyl-3-carboxypentanoate decarboxylation (No1) (r_0029No1)
   (2S)-2-isopropyl-3-oxosuccinate + H+ + 2.24739e-07 prot_P47176 → 4-methyl-2-oxopentanoate + CO2  (cytoplasm)
   Genes: BAT2

633. 2-methylcitrate synthase (No1) (r_0028No1)
   H2O [mitochondrion] + oxaloacetate [mitochondrion] + propionyl-CoA [mitochondrion] + 1.96587e-06 prot_P43635 [cytoplasm] → 2-methylcitrate [mitochondrion] + CoA [mitochondrion] + H+ [mitochondrion]
   Genes: CIT3

634. 3,4-dihydroxy-2-butanone-4-phosphate synthase (No1) (r_0038No1)
   D-ribulose 5-phosphate + 3.96825e-05 prot_Q99258 → 2-hydroxy-3-oxobutyl phosphate + formate + H+  (cytoplasm)
   Genes: RIB3

635. riboflavin synthase (No1) (r_0967No1)
   2-hydroxy-3-oxobutyl phosphate + 5-amino-6-(D-ribitylamino)uracil + 1.2025e-05 prot_P50861 → 6,7-dimethyl-8-(1-D-ribityl)lumazine + 2 H2O + phosphate  (cytoplasm)
   Genes: RIB4

636. riboflavin synthase (No1) (r_0968No1)
   2 6,7-dimethyl-8-(1-D-ribityl)lumazine + 0.0205761 prot_P38145 → 5-amino-6-(D-ribitylamino)uracil + riboflavin  (cytoplasm)
   Genes: RIB5

637. riboflavin kinase (No1) (r_0965No1)
   ATP + riboflavin + 0.00277778 prot_Q03778 → ADP + FMN + H+  (cytoplasm)
   Genes: FMN1

638. FMN adenylyltransferase (No1) (r_0440No1)
   ATP + FMN + H+ + 0.33548 prot_P38913 → diphosphate + FAD  (cytoplasm)
   Genes: FAD1

639. acetyl-CoA C-acetyltransferase (No1) (r_0103No1)
   2 acetyl-CoA + 3.08642e-07 prot_P41338 → acetoacetyl-CoA + CoA  (cytoplasm)
   Genes: ERG10

640. hydroxymethylglutaryl CoA synthase (No1) (r_0559No1)
   acetoacetyl-CoA + acetyl-CoA + H2O + 0.000669344 prot_P54839 → 3-hydroxy-3-methylglutaryl-CoA + CoA + H+  (cytoplasm)
   Genes: ERG13

641. hydroxymethylglutaryl CoA reductase (arm) (arm_r_0558)
   3-hydroxy-3-methylglutaryl-CoA + 2 H+ + 2 NADPH → pmet_r_0558  (cytoplasm)
   Genes: HMG2 or HMG1

642. acetyl-CoA C-acetyltransferase (reversible) (No1) (r_0103_REVNo1)
   acetoacetyl-CoA + CoA + 5.55556e-11 prot_P41338 → 2 acetyl-CoA  (cytoplasm)
   Genes: ERG10

643. acetyl-CoA carboxylase, reaction (No1) (r_0109No1)
   acetyl-CoA + ATP + bicarbonate + 8.5022e-06 prot_P48445 + 8.5022e-06 prot_Q00955 → ADP + H+ + malonyl-CoA + phosphate  (cytoplasm)
   Genes: BPL1 and ACC1

644. cis-aconitate(3-) to isocitrate (No1) (r_0280No1)
   cis-aconitate [mitochondrion] + H2O [mitochondrion] + 1.93844e-06 prot_P19414 [cytoplasm] → isocitrate [mitochondrion]
   Genes: ACO1

645. isocitrate dehydrogenase (NAD+) (No1) (r_0658No1)
   isocitrate [mitochondrion] + NAD [mitochondrion] + 9.25926e-06 prot_P28834 [cytoplasm] + 9.25926e-06 prot_P28241 [cytoplasm] → 2-oxoglutarate [mitochondrion] + CO2 [mitochondrion] + NADH [mitochondrion]
   Genes: IDH1 and IDH2

646. cis-aconitate(3-) to isocitrate (reversible) (No1) (r_0280_REVNo1)
   isocitrate [mitochondrion] + 1.93844e-06 prot_P19414 [cytoplasm] → cis-aconitate [mitochondrion] + H2O [mitochondrion]
   Genes: ACO1

647. citrate to cis-aconitate(3-) (reversible) (No1) (r_0302_REVNo1)
   cis-aconitate [mitochondrion] + H2O [mitochondrion] + 1.93844e-06 prot_P19414 [cytoplasm] → citrate [mitochondrion]
   Genes: ACO1

648. citrate to cis-aconitate(3-) (No1) (r_0302No1)
   citrate [mitochondrion] + 1.93844e-06 prot_P19414 [cytoplasm] → cis-aconitate [mitochondrion] + H2O [mitochondrion]
   Genes: ACO1

649. diphosphoglyceromutase (No1) (r_0356No1)
   1,3-bisphospho-D-glycerate + 4.82253e-07 prot_P00950 → 2,3-bisphospho-D-glyceric acid + H+  (cytoplasm)
   Genes: GPM1

650. diphosphoglyceromutase (reversible) (No1) (r_0356_REVNo1)
   2,3-bisphospho-D-glyceric acid + H+ + 4.82253e-07 prot_P00950 → 1,3-bisphospho-D-glycerate  (cytoplasm)
   Genes: GPM1

651. phosphoglycerate kinase (No1) (r_0892No1)
   1,3-bisphospho-D-glycerate + ADP + 5.17566e-07 prot_P00560 → 3-phosphonato-D-glycerate(3-) + ATP  (cytoplasm)
   Genes: PGK1

652. phosphoglycerate mutase (arm) (arm_r_0893)
   3-phosphonato-D-glycerate(3-) → pmet_r_0893  (cytoplasm)
   Genes: YOR283W or GPM1

653. phosphoglycerate kinase (reversible) (No1) (r_0892_REVNo1)
   3-phosphonato-D-glycerate(3-) + ATP + 5.17566e-07 prot_P00560 → 1,3-bisphospho-D-glycerate + ADP  (cytoplasm)
   Genes: PGK1

654. glyceraldehyde-3-phosphate dehydrogenase (reversible) (arm) (arm_r_0486_REV)
   1,3-bisphospho-D-glycerate + H+ + NADH → pmet_r_0486_REV  (cytoplasm)
   Genes: TDH3 or TDH1 or TDH2

655. fumarase (No1) (r_0451No1)
   fumarate [mitochondrion] + H2O [mitochondrion] + 2.68384e-07 prot_P08417 [cytoplasm] → (S)-malate [mitochondrion]
   Genes: FUM1

656. malate dehydrogenase (No1) (r_0713No1)
   (S)-malate [mitochondrion] + NAD [mitochondrion] + 1.45892e-06 prot_P17505 [cytoplasm] → H+ [mitochondrion] + NADH [mitochondrion] + oxaloacetate [mitochondrion]
   Genes: MDH1

657. malate dehydrogenase (reversible) (No1) (r_0713_REVNo1)
   H+ [mitochondrion] + NADH [mitochondrion] + oxaloacetate [mitochondrion] + 1.45892e-06 prot_P17505 [cytoplasm] → (S)-malate [mitochondrion] + NAD [mitochondrion]
   Genes: MDH1

658. fumarase (reversible) (No1) (r_0451_REVNo1)
   (S)-malate [mitochondrion] + 2.68384e-07 prot_P08417 [cytoplasm] → fumarate [mitochondrion] + H2O [mitochondrion]
   Genes: FUM1

659. succinate dehydrogenase (ubiquinone-6) (reversible) (arm) (arm_r_1021_REV)
   fumarate + ubiquinol-6 → pmet_r_1021_REV  (mitochondrion)
   Genes: (SDH4 and SDH9 and SDH3 and SDH2) or (SDH4 and SDH3 and SDH1 and SDH2) or (SHH4 and SDH9 and SDH3 and SDH2)

660. glycerol-3-phosphate dehydrogenase (fad) (No1) (r_0490No1)
   FAD [mitochondrion] + glycerol 3-phosphate [mitochondrion] + 8.34168e-06 prot_P32191 [cytoplasm] → dihydroxyacetone phosphate [mitochondrion] + FADH2 [mitochondrion]
   Genes: GUT2

661. glycerol-3-phosphate dehydrogenase (NAD) (No1) (r_0492No1)
   dihydroxyacetone phosphate [mitochondrion] + H+ [mitochondrion] + NADH [mitochondrion] + 2.45821e-06 prot_P41911 [cytoplasm] → glycerol 3-phosphate [mitochondrion] + NAD [mitochondrion]
   Genes: GPD2

662. itaconate-CoA ligase (ADP-forming) (No1) (r_0668No1)
   ATP [mitochondrion] + CoA [mitochondrion] + itaconate [mitochondrion] + 4.72411e-06 prot_P53312 [cytoplasm] + 4.72411e-06 prot_P53598 [cytoplasm] → ADP [mitochondrion] + itaconyl-CoA [mitochondrion] + phosphate [mitochondrion]
   Genes: LSC2 and LSC1

663. itaconate-CoA ligase (ADP-forming) (reversible) (No1) (r_0668_REVNo1)
   ADP [mitochondrion] + itaconyl-CoA [mitochondrion] + phosphate [mitochondrion] + 1.26263e-05 prot_P53312 [cytoplasm] + 1.26263e-05 prot_P53598 [cytoplasm] → ATP [mitochondrion] + CoA [mitochondrion] + itaconate [mitochondrion]
   Genes: LSC2 and LSC1

664. mevalonate kinase (ctp) (No1) (r_0736No1)
   (R)-mevalonate + CTP + 1.26839e-05 prot_P07277 → (R)-5-phosphomevalonic acid + CDP + H+  (cytoplasm)
   Genes: ERG12

665. nucleoside diphosphate kinase (No1) (r_0795No1)
   ATP + CDP + 1.05219e-06 prot_P36010 → ADP + CTP  (cytoplasm)
   Genes: YNK1

666. nucleoside diphosphate kinase (No1) (r_0802No1)
   ATP + dIDP + 1.05219e-06 prot_P36010 → ADP + dITP  (cytoplasm)
   Genes: YNK1

667. nucleoside diphosphate kinase (reversible) (No1) (r_0802_REVNo1)
   ADP + dITP + 2.08855e-05 prot_P36010 → ATP + dIDP  (cytoplasm)
   Genes: YNK1

668. nucleoside diphosphate kinase (No1) (r_0803No1)
   ATP + dUDP + 1.05219e-06 prot_P36010 → ADP + dUTP  (cytoplasm)
   Genes: YNK1

669. nucleoside diphosphate kinase (reversible) (No1) (r_0803_REVNo1)
   ADP + dUTP + 2.08855e-05 prot_P36010 → ATP + dUDP  (cytoplasm)
   Genes: YNK1

670. phosphoribosylpyrophosphate synthetase (arm) (arm_r_0916)
   ATP + ribose-5-phosphate → pmet_r_0916  (cytoplasm)
   Genes: (PRS1 and PRS2) or (PRS1 and PRS3) or (PRS1 and PRS4) or (PRS2 and PRS5) or (PRS4 and PRS5)

671. guanosine phosphorylase (No1) (r_0950No1)
   guanosine [mitochondrion] + phosphate [mitochondrion] + 4.7081e-06 prot_Q05788 [cytoplasm] → alpha-D-ribose 1-phosphate(2-) [mitochondrion] + guanine [mitochondrion]
   Genes: PNP1

672. guanosine phosphorylase (reversible) (No1) (r_0950_REVNo1)
   alpha-D-ribose 1-phosphate(2-) [mitochondrion] + guanine [mitochondrion] + 1.75809e-06 prot_Q05788 [cytoplasm] → guanosine [mitochondrion] + phosphate [mitochondrion]
   Genes: PNP1

673. ribose-5-phosphate isomerase (No1) (r_0982No1)
   D-ribulose 5-phosphate + 2.42819e-07 prot_Q12189 → ribose-5-phosphate  (cytoplasm)
   Genes: RKI1

674. transketolase 1 (arm) (arm_r_1049)
   D-xylulose 5-phosphate + ribose-5-phosphate → pmet_r_1049  (cytoplasm)
   Genes: TKL2 or TKL1

675. phosphopentomutase (reversible) (arm) (arm_r_0907_REV)
   ribose-5-phosphate → pmet_r_0907_REV  (cytoplasm)
   Genes: PGM1 or PGM2 or PRM15

676. ribose-5-phosphate isomerase (reversible) (No1) (r_0982_REVNo1)
   ribose-5-phosphate + 2.42819e-07 prot_Q12189 → D-ribulose 5-phosphate  (cytoplasm)
   Genes: RKI1

677. ribulose 5-phosphate 3-epimerase (No1) (r_0984No1)
   D-ribulose 5-phosphate + 2.44738e-06 prot_P46969 → D-xylulose 5-phosphate  (cytoplasm)
   Genes: RPE1

678. ribulose 5-phosphate 3-epimerase (reversible) (No1) (r_0984_REVNo1)
   D-xylulose 5-phosphate + 2.44738e-06 prot_P46969 → D-ribulose 5-phosphate  (cytoplasm)
   Genes: RPE1

679. UDPglucose 4-epimerase (No1) (r_1070No1)
   UDP-D-glucose + 6.80828e-06 prot_P04397 → UDP-D-galactose  (cytoplasm)
   Genes: GAL10

680. UDPglucose 4-epimerase (reversible) (No1) (r_1070_REVNo1)
   UDP-D-galactose + 6.80828e-06 prot_P04397 → UDP-D-glucose  (cytoplasm)
   Genes: GAL10

681. CDP-diacylglycerol synthase (1-16:0, 2-16:1), mitochondrial membrane (No1) (r_2440No1)
   phosphatidate (1-16:0, 2-16:1) [mitochondrial membrane] + CTP [mitochondrial membrane] + H+ [mitochondrial membrane] + 3.1141e-05 prot_P38221 [cytoplasm] → diphosphate [mitochondrial membrane] + CDP-diacylglycerol (1-16:0, 2-16:1) [mitochondrial membrane]
   Genes: CDS1

682. CDP-diacylglycerol synthase (1-16:0, 2-16:1), mitochondrial membrane (reversible) (No1) (r_2440_REVNo1)
   diphosphate [mitochondrial membrane] + CDP-diacylglycerol (1-16:0, 2-16:1) [mitochondrial membrane] + 3.1141e-05 prot_P38221 [cytoplasm] → phosphatidate (1-16:0, 2-16:1) [mitochondrial membrane] + CTP [mitochondrial membrane] + H+ [mitochondrial membrane]
   Genes: CDS1

683. CDP-diacylglycerol synthase (1-16:1, 2-16:1), mitochondrial membrane (No1) (r_2441No1)
   CTP [mitochondrial membrane] + H+ [mitochondrial membrane] + phosphatidate (1-16:1, 2-16:1) [mitochondrial membrane] + 3.1141e-05 prot_P38221 [cytoplasm] → diphosphate [mitochondrial membrane] + CDP-diacylglycerol (1-16:1, 2-16:1) [mitochondrial membrane]
   Genes: CDS1

684. CDP-diacylglycerol synthase (1-16:1, 2-16:1), mitochondrial membrane (reversible) (No1) (r_2441_REVNo1)
   diphosphate [mitochondrial membrane] + CDP-diacylglycerol (1-16:1, 2-16:1) [mitochondrial membrane] + 3.1141e-05 prot_P38221 [cytoplasm] → CTP [mitochondrial membrane] + H+ [mitochondrial membrane] + phosphatidate (1-16:1, 2-16:1) [mitochondrial membrane]
   Genes: CDS1

685. CDP-diacylglycerol synthase (1-18:0, 2-16:1), mitochondrial membrane (No1) (r_2442No1)
   CTP [mitochondrial membrane] + H+ [mitochondrial membrane] + phosphatidate (1-18:0, 2-16:1) [mitochondrial membrane] + 3.1141e-05 prot_P38221 [cytoplasm] → diphosphate [mitochondrial membrane] + CDP-diacylglycerol (1-18:0, 2-16:1) [mitochondrial membrane]
   Genes: CDS1

686. CDP-diacylglycerol synthase (1-18:0, 2-16:1), mitochondrial membrane (reversible) (No1) (r_2442_REVNo1)
   diphosphate [mitochondrial membrane] + CDP-diacylglycerol (1-18:0, 2-16:1) [mitochondrial membrane] + 3.1141e-05 prot_P38221 [cytoplasm] → CTP [mitochondrial membrane] + H+ [mitochondrial membrane] + phosphatidate (1-18:0, 2-16:1) [mitochondrial membrane]
   Genes: CDS1

687. CDP-diacylglycerol synthase (1-18:1, 2-16:1), mitochondrial membrane (No1) (r_2443No1)
   CTP [mitochondrial membrane] + H+ [mitochondrial membrane] + phosphatidate (1-18:1, 2-16:1) [mitochondrial membrane] + 3.1141e-05 prot_P38221 [cytoplasm] → diphosphate [mitochondrial membrane] + CDP-diacylglycerol (1-18:1, 2-16:1) [mitochondrial membrane]
   Genes: CDS1

688. CDP-diacylglycerol synthase (1-18:1, 2-16:1), mitochondrial membrane (reversible) (No1) (r_2443_REVNo1)
   diphosphate [mitochondrial membrane] + CDP-diacylglycerol (1-18:1, 2-16:1) [mitochondrial membrane] + 3.1141e-05 prot_P38221 [cytoplasm] → CTP [mitochondrial membrane] + H+ [mitochondrial membrane] + phosphatidate (1-18:1, 2-16:1) [mitochondrial membrane]
   Genes: CDS1

689. CDP-diacylglycerol synthase (1-16:0, 2-18:1), mitochondrial membrane (No1) (r_2444No1)
   CTP [mitochondrial membrane] + H+ [mitochondrial membrane] + phosphatidate (1-16:0, 2-18:1) [mitochondrial membrane] + 3.1141e-05 prot_P38221 [cytoplasm] → diphosphate [mitochondrial membrane] + CDP-diacylglycerol (1-16:0, 2-18:1) [mitochondrial membrane]
   Genes: CDS1

690. CDP-diacylglycerol synthase (1-16:0, 2-18:1), mitochondrial membrane (reversible) (No1) (r_2444_REVNo1)
   diphosphate [mitochondrial membrane] + CDP-diacylglycerol (1-16:0, 2-18:1) [mitochondrial membrane] + 3.1141e-05 prot_P38221 [cytoplasm] → CTP [mitochondrial membrane] + H+ [mitochondrial membrane] + phosphatidate (1-16:0, 2-18:1) [mitochondrial membrane]
   Genes: CDS1

691. CDP-diacylglycerol synthase (1-16:1, 2-18:1), mitochondrial membrane (No1) (r_2445No1)
   CTP [mitochondrial membrane] + H+ [mitochondrial membrane] + phosphatidate (1-16:1, 2-18:1) [mitochondrial membrane] + 3.1141e-05 prot_P38221 [cytoplasm] → diphosphate [mitochondrial membrane] + CDP-diacylglycerol (1-16:1, 2-18:1) [mitochondrial membrane]
   Genes: CDS1

692. CDP-diacylglycerol synthase (1-16:1, 2-18:1), mitochondrial membrane (reversible) (No1) (r_2445_REVNo1)
   diphosphate [mitochondrial membrane] + CDP-diacylglycerol (1-16:1, 2-18:1) [mitochondrial membrane] + 3.1141e-05 prot_P38221 [cytoplasm] → CTP [mitochondrial membrane] + H+ [mitochondrial membrane] + phosphatidate (1-16:1, 2-18:1) [mitochondrial membrane]
   Genes: CDS1